One subsystem of Lactobacillus paracasei subsp. paracasei Lpp17 (Tjmoutinho/Lactobacillus), a genome-scale metabolic model of Lacticaseibacillus paracasei subsp. paracasei Lpp17: 3 reactions and 4 genes.
The model file names no subsystems; reactions are grouped by the subsystem or pathway that their identifiers have in BiGG, VMH, KEGG or MetaCyc, so a group may be only a fragment of its pathway.

1. N-Acetyl-beta-alanine amidohydrolase, EC 3.5.1.21
   H2O + N-Acetyl-beta-alanine <=> Acetate + beta-Alanine  (cytosol)
   Genes: 1256220_._3_._peg_._2057 or 1256220_._3_._peg_._335

2. 3-aminopropanal:NAD+ oxidoreductase, EC 1.2.1.-, 1.2.1.19, 1.2.1.3
   NADH + 2 H+ + beta-Alanine <=> H2O + NAD + 3-Aminopropanal  (cytosol)
   Genes: 1256220_._3_._peg_._1257

3. beta-alanyl-CoA ammonia-lyase (acryloyl-CoA-forming), EC 4.3.1.6
   beta-Alanyl-CoA <=> NH3 + Acrylyl-CoA  (cytosol)
   Genes: 1256220_._3_._peg_._2020

Subsystem: beta-Alanine metabolism